Glycine, serine and threonine metabolism in Sulfurospirillum barnesii (strain ATCC 700032 / DSM 10660 / SES-3)
Subsystem of Path2Models BMID000000142378, a genome-scale metabolic model of Sulfurospirillum barnesii (strain ATCC 700032 / DSM 10660 / SES-3). It holds 18 reactions and 20 genes.
The model assigns no subsystems; reactions are grouped by the KEGG pathway of their KEGG reaction, so a group may be only a fragment of its pathway. Arrows are two-way because the pipeline did not curate directions.

reaction | equation | compartment | EC | gene rule | PMID
3-Phospho-D-glycerate:NAD+ 2-oxidoreductase | H(+) + NADH(2-) + 3-phospho-hydroxypyruvate ⇌ 3-phospho-D-glycerate + NAD(+) | intracellular | 1.1.1.95 | Sulba_0670 or Sulba_1042 | -
2-Phospho-D-glycerate 2,3-phosphomutase | 3-phospho-D-glycerate ⇌ 2-phospho-D-glycerate | intracellular | 5.4.2.1, 5.4.2.4 | Sulba_1932 | -
ATP:(R)-glycerate 3-phosphotransferase | H(+) + 3-phospho-D-glycerate + ADP ⇌ D-glycerate + ATP | intracellular | 2.7.1.31 | Sulba_2514 | -
L-Homoserine:NAD+ oxidoreductase | H(+) + NADH(2-) + L-aspartate 4-semialdehyde ⇌ L-homoserine zwitterion + NAD(+) | intracellular | 1.1.1.3 | Sulba_0187 | -
ATP:L-homoserine O-phosphotransferase | H(+) + O-phosphonato-L-homoserine(2-) + ADP ⇌ ATP + L-homoserine zwitterion | intracellular | 2.7.1.39 | Sulba_0264 or Sulba_2133 | -
L-homoserine:NADP+ oxidoreductase | H(+) + L-aspartate 4-semialdehyde + NADPH ⇌ L-homoserine zwitterion + NADP(+) | intracellular | 1.1.1.3 | Sulba_0187 | -
L-Aspartate-4-semialdehyde:NADP+ oxidoreductase (phosphorylating) | H(+) + 4-phosphonato-L-aspartic acid(2-) + NADPH ⇌ L-aspartate 4-semialdehyde + NADP(+) + phosphate | intracellular | 1.2.1.11 | Sulba_0338 | -
ATP:L-aspartate 4-phosphotransferase | ATP + L-aspartate(1-) ⇌ 4-phosphonato-L-aspartic acid(2-) + ADP | intracellular | 2.7.2.4 | Sulba_1439 | -
O-phospho-L-serine phosphohydrolase | H2O + O-phospho-L-serine ⇌ L-serine + phosphate | intracellular | 3.1.3.2, 3.1.3.26, 3.1.3.3, 3.1.3.8 | Sulba_0226 | -
5,10-Methylenetetrahydrofolate:glycine hydroxymethyltransferase | (6R)-5,10-methylenetetrahydrofolate + H2O + glycine ⇌ L-serine + (6S)-5,6,7,8-tetrahydrofolate | intracellular | 2.1.2.1 | Sulba_0633 | -
L-serine ammonia-lyase | NH4(+) + pyruvate ⇌ L-serine | intracellular | 4.2.1.13, 4.3.1.15, 4.3.1.17, 4.3.1.19 | Sulba_1278 | -
CDP-diacylglycerol:L-serine 3-phosphatidyltransferase | H(+) + CMP + 3-sn-phosphatidyl-L-serine ⇌ a CDP-diacylglycerol + L-serine | intracellular | 2.7.8.8 | Sulba_1845 | -
L-serine hydro-lyase [adding 1-C-(indol-3-yl)glycerol 3-phosphate; L-tryptophan and glyceraldehyde-3-phosphate-forming] | H2O + D-glyceraldehyde 3-phosphate + L-tryptophan zwitterion ⇌ L-serine + (1S,2R)-1-C-(indol-3-yl)glycerol 3-phosphate(2-) | intracellular | 4.2.1.20 | Sulba_0448 or Sulba_0890 or Sulba_1763 | -
L-Serine:glyoxylate aminotransferase | L-serine + glyoxylate ⇌ glycine + 3-hydroxypyruvate | intracellular | 2.6.1.45 | Sulba_0633 | -
S-aminomethyldihydrolipoylprotein:(6S)-tetrahydrofolate aminomethyltransferase (ammonia-forming) | NH4(+) + dihydrolipoylprotein + (6R)-5,10-methylenetetrahydrofolate ⇌ (6S)-5,6,7,8-tetrahydrofolate + S(8)-aminomethyldihydrolipoylprotein | intracellular | 2.1.2.10 | Sulba_0633 | -
L-threonine ammonia-lyase (2-oxobutanoate-forming) | NH4(+) + 2-oxobutanoate ⇌ L-threonine zwitterion | intracellular | 4.3.1.19 | Sulba_1278 | -
O-phospho-L-homoserine phosphate-lyase (adding water;L-threonine-forming) | O-phosphonato-L-homoserine(2-) + H2O ⇌ L-threonine zwitterion + phosphate | intracellular | 4.2.3.1, 4.2.99.2 | Sulba_1414 | -
Trimethylaminoacetate:L-homosysteine S-methyltransferase | homocysteine zwitterion + betaine ⇌ N,N-dimethylglycine zwitterion + L-methionine zwitterion | intracellular | 2.1.1.5 | Sulba_0881 or Sulba_1003 or Sulba_1538 | -

Genes: Sulba_1932, Sulba_2514, Sulba_0670, Sulba_1042, Sulba_1439, Sulba_0226, Sulba_0633, Sulba_1278, Sulba_1414, Sulba_0338, Sulba_0264, Sulba_2133, Sulba_0187, Sulba_1845, Sulba_0448, Sulba_0890, Sulba_1763, Sulba_0881, Sulba_1003, Sulba_1538